A KEGG organism pathway
Organism: Neisseria canis (Prokaryotes > Bacteria > Betaproteobacteria > Neisseria) (part 4 of 6)
The steps and any description are KEGG's general ones. This genome's genes are matched to them by orthology.

## Reaction sequence 58 (genes listed for only part of it)
Step 7: 2-Methoxy-6-all-trans-polyprenyl-1,4-benzoquinol <=> 5-Methoxy-2-methyl-3-(all-trans-polyprenyl)benzene-1,4-diol. S-Adenosyl-L-methionine + 2-Methoxy-6-all-trans-polyprenyl-1,4-benzoquinol <=> S-Adenosyl-L-homocysteine + 5-Methoxy-2-methyl-3-(all-trans-polyprenyl)benzene-1,4-diol (R09737, EC 2.1.1.201). Catalysed by demethylmenaquinone methyltransferase / 2-methoxy-6-polyprenyl-1,4-benzoquinol methylase: ubiE (NCTC10296_01699).
Step 8: 5-Methoxy-2-methyl-3-(all-trans-polyprenyl)benzene-1,4-diol <=> 3-Demethylubiquinol. Reaction R12067. No gene is listed for this step.
Step 9: 3-Demethylubiquinol <=> Ubiquinol. S-Adenosyl-L-methionine + 3-Demethylubiquinol <=> S-Adenosyl-L-homocysteine + Ubiquinol (R12657, EC 2.1.1.64). Catalysed by 2-polyprenyl-6-hydroxyphenyl methylase / 3-demethylubiquinone-9 3-methyltransferase: ubiG.

## Reaction sequence 59 (genes listed for only part of it)
Step 1: D-Glyceraldehyde 3-phosphate + Pyruvate <=> 1-Deoxy-D-xylulose 5-phosphate. Pyruvate + D-Glyceraldehyde 3-phosphate <=> 1-Deoxy-D-xylulose 5-phosphate + CO2 (R05636, EC 2.2.1.7). Catalysed by 1-deoxy-D-xylulose-5-phosphate synthase: dxs (NCTC10296_01047).
Step 2: 1-Deoxy-D-xylulose 5-phosphate <=> 2-C-Methyl-D-erythritol 4-phosphate. 2-C-Methyl-D-erythritol 4-phosphate + NADP+ <=> 1-Deoxy-D-xylulose 5-phosphate + NADPH + H+ (R05688, EC 1.1.1.267). Catalysed by 1-deoxy-D-xylulose-5-phosphate reductoisomerase: dxr (NCTC10296_00134).
Step 3: 2-C-Methyl-D-erythritol 4-phosphate <=> 4-(Cytidine 5'-diphospho)-2-C-methyl-D-erythritol. 2-C-Methyl-D-erythritol 4-phosphate + CTP <=> 4-(Cytidine 5'-diphospho)-2-C-methyl-D-erythritol + Diphosphate (R05633, EC 2.7.7.60). Catalysed by 2-C-methyl-D-erythritol 4-phosphate cytidylyltransferase: ispD (NCTC10296_00017).
Step 4: 4-(Cytidine 5'-diphospho)-2-C-methyl-D-erythritol <=> 2-Phospho-4-(cytidine 5'-diphospho)-2-C-methyl-D-erythritol. 4-(Cytidine 5'-diphospho)-2-C-methyl-D-erythritol + ATP <=> 2-Phospho-4-(cytidine 5'-diphospho)-2-C-methyl-D-erythritol + ADP (R05634, EC 2.7.1.148). Catalysed by 4-diphosphocytidyl-2-C-methyl-D-erythritol kinase: ipk (NCTC10296_00259).
Step 5: 2-Phospho-4-(cytidine 5'-diphospho)-2-C-methyl-D-erythritol <=> 2-C-Methyl-D-erythritol 2,4-cyclodiphosphate. 2-Phospho-4-(cytidine 5'-diphospho)-2-C-methyl-D-erythritol <=> 2-C-Methyl-D-erythritol 2,4-cyclodiphosphate + CMP (R05637, EC 4.6.1.12). Catalysed by 2-C-methyl-D-erythritol 2,4-cyclodiphosphate synthase: ispF (NCTC10296_00016).
Step 6: 2-C-Methyl-D-erythritol 2,4-cyclodiphosphate <=> 1-Hydroxy-2-methyl-2-butenyl 4-diphosphate. 2-C-Methyl-D-erythritol 2,4-cyclodiphosphate + 2 Reduced ferredoxin <=> 1-Hydroxy-2-methyl-2-butenyl 4-diphosphate + H2O + 2 Oxidized ferredoxin (R08689, EC 1.17.7.1). Catalysed by (E)-4-hydroxy-3-methylbut-2-enyl-diphosphate synthase: ispG (NCTC10296_01601). Alternatively: 1-Hydroxy-2-methyl-2-butenyl 4-diphosphate + H2O + Oxidized flavodoxin <=> 2-C-Methyl-D-erythritol 2,4-cyclodiphosphate + Reduced flavodoxin (R10859, EC 1.17.7.3). Catalysed by (E)-4-hydroxy-3-methylbut-2-enyl-diphosphate synthase: ispG.
Step 7: 1-Hydroxy-2-methyl-2-butenyl 4-diphosphate <=> Isopentenyl diphosphate. 1-Hydroxy-2-methyl-2-butenyl 4-diphosphate + 2 Reduced ferredoxin + 2 H+ <=> Isopentenyl diphosphate + 2 Oxidized ferredoxin + H2O (R05884, EC 1.17.7.4). Catalysed by 4-hydroxy-3-methylbut-2-en-1-yl diphosphate reductase: ispH (NCTC10296_01300).
Step 8: Isopentenyl diphosphate <=> Dimethylallyl diphosphate. Reaction R01123. No gene is listed for this step.

## Reaction sequence 60 (genes listed for only part of it)
Step 1: Acetyl-CoA <=> Pyruvate. Reaction R01196 or R10866. No gene is listed for this step.
Step 2: Pyruvate <=> Phosphoenolpyruvate. ATP + Pyruvate + H2O <=> AMP + Phosphoenolpyruvate + Orthophosphate (R00199, EC 2.7.9.2). Catalysed by pyruvate, water dikinase: ppsA (NCTC10296_02020).
Step 3: Phosphoenolpyruvate <=> Oxaloacetate. Orthophosphate + Oxaloacetate <=> H2O + Phosphoenolpyruvate + CO2 (R00345, EC 4.1.1.31). Catalysed by phosphoenolpyruvate carboxylase: ppc (NCTC10296_00116).
Step 4: Oxaloacetate <=> (S)-Malate. Reaction R00342 (mdh), as in step 6 of reaction sequence 20.
Step 5: (S)-Malate <=> Fumarate. Reaction R01082 (fumA), as in step 9 of reaction sequence 54.
Step 6: Fumarate <=> Succinate. Reaction R02164 (sdhA, sdhC, sdhD), as in step 8 of reaction sequence 54.
Step 7: Succinate <=> Succinyl-CoA. Reaction R00405. No gene is listed for this step.
Step 8: Succinyl-CoA <=> 2-Oxoglutarate. Reaction R01197. No gene is listed for this step.
Step 9: 2-Oxoglutarate <=> Isocitrate. Reaction R00267 (icd), as in step 3 of reaction sequence 15.
Step 10: Isocitrate <=> cis-Aconitate. Reaction R01900 (acnB), as in step 2 of reaction sequence 15.
Step 11: cis-Aconitate <=> Citrate. Reaction R01325 (acnB), as in step 2 of reaction sequence 15.
Step 12: Citrate <=> (3S)-Citryl-CoA. Reaction R01322. No gene is listed for this step.
Step 13: (3S)-Citryl-CoA <=> Oxaloacetate + Acetyl-CoA. Reaction R00354. No gene is listed for this step.

## Reaction sequence 61
Step 1: Oxaloacetate + Propanoyl-CoA <=> 2-Methylcitrate. 2-Methylcitrate + CoA <=> Propanoyl-CoA + Oxaloacetate + H2O (R00931, EC 2.3.3.5). Catalysed by 2-methylcitrate synthase: prpC.
Step 2: 2-Methylcitrate <=> 2-Methyl-trans-aconitate. 2-Methylcitrate <=> 2-Methyl-trans-aconitate + H2O (R11263, EC 4.2.1.117). Catalysed by 2-methylcitrate dehydratase (2-methyl-trans-aconitate forming): acnA (NCTC10296_00747).
Step 3: 2-Methyl-trans-aconitate <=> (Z)-But-2-ene-1,2,3-tricarboxylate (R11264, EC 5.3.3.-). Catalysed by 2-methylaconitate isomerase: prpF (NCTC10296_00704).
Step 4: (Z)-But-2-ene-1,2,3-tricarboxylate <=> (2S,3R)-3-Hydroxybutane-1,2,3-tricarboxylate. (2S,3R)-3-Hydroxybutane-1,2,3-tricarboxylate <=> (Z)-But-2-ene-1,2,3-tricarboxylate + H2O (R04425, EC 4.2.1.99). Catalysed by aconitate hydratase 2 / 2-methylisocitrate dehydratase: acnB.
Step 5: (2S,3R)-3-Hydroxybutane-1,2,3-tricarboxylate <=> Succinate. (2S,3R)-3-Hydroxybutane-1,2,3-tricarboxylate <=> Pyruvate + Succinate (R00409, EC 4.1.3.30). Catalysed by isocitrate/methylisocitrate lyase: prpB_1; methylisocitrate lyase: prpB_2 (NCTC10296_00752).
Step 6: Succinate <=> Fumarate. Reaction R02164 (sdhA, sdhC, sdhD), as in step 8 of reaction sequence 54.
Step 7: Fumarate <=> (S)-Malate. Reaction R01082 (fumA), as in step 9 of reaction sequence 54.
Step 8: (S)-Malate <=> Oxaloacetate. Reaction R00342 (mdh), as in step 6 of reaction sequence 20.

## Reaction sequence 62 (genes listed for only part of it)
Step 1: L-Aspartate <=> 4-Phospho-L-aspartate. Reaction R00480 (lysC), as in step 1 of reaction sequence 8.
Step 2: 4-Phospho-L-aspartate <=> L-Aspartate 4-semialdehyde. Reaction R02291 (asd), as in step 2 of reaction sequence 8.
Step 3: L-Aspartate 4-semialdehyde <=> L-Homoserine. Reaction R01773 (hom), as in step 3 of reaction sequence 22. Alternatively: Reaction R01775 (hom), as in step 3 of reaction sequence 22.
Step 4: L-Homoserine <=> O-Succinyl-L-homoserine. Succinyl-CoA + L-Homoserine <=> CoA + O-Succinyl-L-homoserine (R01777, EC 2.3.1.46). Catalysed by homoserine O-acetyltransferase/O-succinyltransferase: metX (NCTC10296_01899).
Step 5: O-Succinyl-L-homoserine <=> L-Cystathionine. Reaction R03260. No gene is listed for this step.
Step 6: From the product of step 3: L-Homoserine <=> O-Phospho-L-homoserine. Reaction R01771 (thrB), as in step 4 of reaction sequence 22.
Step 7: O-Phospho-L-homoserine <=> L-Cystathionine. Reaction R13363. No gene is listed for this step.
Step 8: L-Cystathionine <=> L-Homocysteine. Reaction R01286. No gene is listed for this step.
Step 9: L-Homocysteine <=> L-Methionine. 5-Methyltetrahydropteroyltri-L-glutamate + L-Homocysteine <=> Tetrahydropteroyltri-L-glutamate + L-Methionine (R04405, EC 2.1.1.14). Catalysed by 5-methyltetrahydropteroyltriglutamate--homocysteine methyltransferase: metE (NCTC10296_00375).

## Reaction sequence 63 (genes listed for only part of it)
Step 1: Glycine <=> L-Serine. Reaction R00945 (glyA), as in step 1 of reaction sequence 33.
Step 2: L-Serine <=> Hydroxypyruvate. Reaction R00588. No gene is listed for this step.
Step 3: Hydroxypyruvate <=> D-Glycerate. D-Glycerate + NAD+ <=> Hydroxypyruvate + NADH + H+ (R01388, EC 1.1.1.29). Catalysed by glycerate dehydrogenase: hprA (NCTC10296_00937).
Step 4: D-Glycerate <=> 2-Phospho-D-glycerate. D-Glycerate + ATP <=> 2-Phospho-D-glycerate + ADP (R08572, EC 2.7.1.165). Catalysed by glycerate 2-kinase: glxK (NCTC10296_02025).
Step 5: 2-Phospho-D-glycerate <=> Phosphoenolpyruvate. Reaction R00658 (eno), as in step 5 of reaction sequence 21.
Step 6: Phosphoenolpyruvate <=> Oxaloacetate. Reaction R00345 (ppc), as in step 3 of reaction sequence 60.
Step 7: Oxaloacetate <=> (S)-Malate. Reaction R00342 (mdh), as in step 6 of reaction sequence 20.
Step 8: (S)-Malate <=> L-Malyl-CoA. Reaction R01256. No gene is listed for this step.
Step 9: L-Malyl-CoA <=> Glyoxylate. Reaction R00473. No gene is listed for this step.
Step 10: Glyoxylate <=> Glycine. Reaction R00588. No gene is listed for this step.

## Reaction sequence 64 (genes listed for only part of it)
Step 1: Sulfur-carrier protein <=> Adenylyl-[sulfur-carrier protein]. Reaction R07459. No gene is listed for this step.
Step 2: Adenylyl-[sulfur-carrier protein] <=> Thiocarboxy-[sulfur-carrier protein]. Reaction R07461. No gene is listed for this step.
Step 3: New starting compound: Glycine <=> Iminoglycine. Glycine + Oxygen <=> Iminoglycine + Hydrogen peroxide (R07463, EC 1.4.3.19). Catalysed by glycine oxidase: NCTC10296_00404.
Step 4: 1-Deoxy-D-xylulose 5-phosphate + Iminoglycine + Thiocarboxy-[sulfur-carrier protein] <=> 2-[(2R,5Z)-2-Carboxy-4-methylthiazol-5(2H)-ylidene]ethyl phosphate. 1-Deoxy-D-xylulose 5-phosphate + Iminoglycine + Thiocarboxy-[sulfur-carrier protein] <=> 2-[(2R,5Z)-2-Carboxy-4-methylthiazol-5(2H)-ylidene]ethyl phosphate + Sulfur-carrier protein + 2 H2O (R10247, EC 2.8.1.10). Catalysed by thiazole synthase: thiG (NCTC10296_00401).
Step 5: 2-[(2R,5Z)-2-Carboxy-4-methylthiazol-5(2H)-ylidene]ethyl phosphate <=> 2-(2-Carboxy-4-methylthiazol-5-yl)ethyl phosphate. Reaction R09977. No gene is listed for this step.
Step 6: New starting compound: Aminoimidazole ribotide <=> 4-Amino-2-methyl-5-(phosphooxymethyl)pyrimidine. Aminoimidazole ribotide + S-Adenosyl-L-methionine <=> 4-Amino-2-methyl-5-(phosphooxymethyl)pyrimidine + 5'-Deoxyadenosine + L-Methionine + Formate + CO (R03472, EC 4.1.99.17). Catalysed by phosphomethylpyrimidine synthase: thiC (NCTC10296_00899).
Step 7: 4-Amino-2-methyl-5-(phosphooxymethyl)pyrimidine <=> 4-Amino-5-hydroxymethyl-2-methylpyrimidine diphosphate. ATP + 4-Amino-2-methyl-5-(phosphooxymethyl)pyrimidine <=> ADP + 4-Amino-5-hydroxymethyl-2-methylpyrimidine diphosphate (R04509, EC 2.7.4.7). Catalysed by hydroxymethylpyrimidine/phosphomethylpyrimidine kinase: thiD (NCTC10296_01718).
Step 8: 4-Amino-5-hydroxymethyl-2-methylpyrimidine diphosphate + 2-(2-Carboxy-4-methylthiazol-5-yl)ethyl phosphate <=> Thiamin monophosphate. 4-Amino-5-hydroxymethyl-2-methylpyrimidine diphosphate + 2-(2-Carboxy-4-methylthiazol-5-yl)ethyl phosphate <=> Thiamin monophosphate + Diphosphate + CO2 (R10712, EC 2.5.1.3). Catalysed by thiamine-phosphate pyrophosphorylase: thiE (NCTC10296_00718).
Step 9: Thiamin monophosphate <=> Thiamin diphosphate. ATP + Thiamin monophosphate <=> ADP + Thiamin diphosphate (R00617, EC 2.7.4.16). Catalysed by thiamine-monophosphate kinase: thiL (NCTC10296_01315).

## Reaction sequence 65 (genes listed for only part of it)
Step 1: D-Erythrose 4-phosphate <=> 4-Phospho-D-erythronate. Reaction R01825. No gene is listed for this step.
Step 2: 4-Phospho-D-erythronate <=> 2-Oxo-3-hydroxy-4-phosphobutanoate. Reaction R04210. No gene is listed for this step.
Step 3: 2-Oxo-3-hydroxy-4-phosphobutanoate <=> O-Phospho-4-hydroxy-L-threonine. O-Phospho-4-hydroxy-L-threonine + 2-Oxoglutarate <=> 2-Oxo-3-hydroxy-4-phosphobutanoate + L-Glutamate (R05085, EC 2.6.1.52). Catalysed by phosphoserine aminotransferase: serC (NCTC10296_01340).
Step 4: O-Phospho-4-hydroxy-L-threonine <=> 2-Amino-3-oxo-4-phosphonooxybutyrate. O-Phospho-4-hydroxy-L-threonine + NAD+ <=> 2-Amino-3-oxo-4-phosphonooxybutyrate + NADH + H+ (R05681, EC 1.1.1.262). Catalysed by 4-hydroxythreonine-4-phosphate dehydrogenase: pdxA (NCTC10296_02299).
Step 5: 2-Amino-3-oxo-4-phosphonooxybutyrate <=> 3-Amino-2-oxopropyl phosphate. 2-Amino-3-oxo-4-phosphonooxybutyrate <=> 3-Amino-2-oxopropyl phosphate + CO2 (R07406, EC 1.1.1.262). Catalysed by 4-hydroxythreonine-4-phosphate dehydrogenase: pdxA.
Step 6: 3-Amino-2-oxopropyl phosphate <=> Pyridoxine phosphate. 3-Amino-2-oxopropyl phosphate + 1-Deoxy-D-xylulose 5-phosphate <=> Pyridoxine phosphate + Orthophosphate + 2 H2O (R05838, EC 2.6.99.2). Catalysed by pyridoxine 5-phosphate synthase: pdxJ (NCTC10296_01673).
Step 7: Pyridoxine phosphate <=> Pyridoxal phosphate. Pyridoxine phosphate + Oxygen <=> Hydrogen peroxide + Pyridoxal phosphate (R00278, EC 1.4.3.5). Catalysed by pyridoxamine 5'-phosphate oxidase: pdxH (NCTC10296_01671).

## Reaction sequence 66 (genes listed for only part of it)
Step 1: L-Valine <=> 3-Methyl-2-oxobutanoic acid. Reaction R01214 (ilvE), as in step 5 of reaction sequence 5.
Step 2: 3-Methyl-2-oxobutanoic acid <=> 2-Dehydropantoate. 5,10-Methylenetetrahydrofolate + 3-Methyl-2-oxobutanoic acid + H2O <=> Tetrahydrofolate + 2-Dehydropantoate (R01226, EC 2.1.2.11). Catalysed by 3-methyl-2-oxobutanoate hydroxymethyltransferase: panB (NCTC10296_02209).
Step 3: 2-Dehydropantoate <=> (R)-Pantoate. Reaction R02472. No gene is listed for this step.
Step 4: New starting compound: L-Aspartate <=> beta-Alanine. L-Aspartate <=> beta-Alanine + CO2 (R00489, EC 4.1.1.11). Catalysed by aspartate 1-decarboxylase: panD (NCTC10296_01588).
Step 5: (R)-Pantoate + beta-Alanine <=> Pantothenate. ATP + (R)-Pantoate + beta-Alanine <=> AMP + Diphosphate + Pantothenate (R02473, EC 6.3.2.1). Catalysed by pantoate--beta-alanine ligase: panC (NCTC10296_02208).

## Reaction sequence 67 (genes listed for only part of it)
Step 1: AMP <=> IMP. Reaction R00181. No gene is listed for this step.
Step 2: IMP <=> Inosine. IMP + H2O <=> Inosine + Orthophosphate (R01126, EC 3.1.3.5). Catalysed by 5'/3'-nucleotidase: surE (NCTC10296_02121); 5'-nucleotidase / UDP-sugar diphosphatase: ushA (NCTC10296_00716).
Step 3: From the substrate of step 1: AMP <=> Adenosine. AMP + H2O <=> Adenosine + Orthophosphate (R00183, EC 3.1.3.5). Catalysed by 5'/3'-nucleotidase: surE; 5'-nucleotidase / UDP-sugar diphosphatase: ushA.
Step 4: Adenosine <=> Inosine. Adenosine + H2O <=> Inosine + Ammonia (R01560, EC 3.5.4.4). Catalysed by purine-nucleoside/S-methyl-5'-thioadenosine phosphorylase / adenosine deaminase: yfiH (NCTC10296_02401).
Step 5: Inosine <=> Hypoxanthine. Inosine + Orthophosphate <=> Hypoxanthine + alpha-D-Ribose 1-phosphate (R01863, EC 2.4.2.1). Catalysed by purine-nucleoside/S-methyl-5'-thioadenosine phosphorylase / adenosine deaminase: yfiH.
Step 6: Hypoxanthine <=> Xanthine. Reaction R01768 or R01769. No gene is listed for this step.
Step 7: Xanthine <=> Urate. Reaction R02103 or R02107. No gene is listed for this step.

## Reaction sequence 68 (genes listed for only part of it)
Step 1: Sulfate <=> Adenylyl sulfate. ATP + Sulfate <=> Diphosphate + Adenylyl sulfate (R00529, EC 2.7.7.4). Catalysed by sulfate adenylyltransferase subunit 1: cysN (NCTC10296_00714); sulfate adenylyltransferase subunit 2: cysD (NCTC10296_00712).
Step 2: Adenylyl sulfate <=> 3'-Phosphoadenylyl sulfate. Reaction R00509. No gene is listed for this step.
Step 3: 3'-Phosphoadenylyl sulfate <=> Sulfite. Thioredoxin + 3'-Phosphoadenylyl sulfate <=> Thioredoxin disulfide + Sulfite + Adenosine 3',5'-bisphosphate (R02021, EC 1.8.4.8). Catalysed by phosphoadenosine phosphosulfate reductase: cysH (NCTC10296_00711).
Step 4: Sulfite <=> Hydrogen sulfide. Hydrogen sulfide + 3 NADP+ + 3 H2O <=> Sulfite + 3 NADPH + 3 H+ (R00858, EC 1.8.1.2). Catalysed by sulfite reductase (NADPH) flavoprotein alpha-component: cysJ (NCTC10296_00715); sulfite reductase (NADPH) hemoprotein beta-component: cysI (NCTC10296_00713).

## Reaction sequence 69 (genes listed for only part of it)
Step 1: Pyruvate <=> (R)-2-Methylmalate. Reaction R07399. No gene is listed for this step.
Step 2: (R)-2-Methylmalate <=> 2-Methylmaleate. (R)-2-Methylmalate <=> 2-Methylmaleate + H2O (R03896, EC 4.2.1.35). Catalysed by 3-isopropylmalate/(R)-2-methylmalate dehydratase large subunit: leuC; 3-isopropylmalate/(R)-2-methylmalate dehydratase small subunit: leuD1.
Step 3: 2-Methylmaleate <=> D-erythro-3-Methylmalate. 2-Methylmaleate + H2O <=> D-erythro-3-Methylmalate (R03898, EC 4.2.1.35). Catalysed by 3-isopropylmalate/(R)-2-methylmalate dehydratase large subunit: leuC; 3-isopropylmalate/(R)-2-methylmalate dehydratase small subunit: leuD1.
Step 4: D-erythro-3-Methylmalate <=> 2-Oxobutanoate. 2-Oxobutanoate + CO2 + NADH + H+ <=> D-erythro-3-Methylmalate + NAD+ (R00994, EC 1.1.1.85). Catalysed by 3-isopropylmalate dehydrogenase: leuB.

## Reaction sequence 70 (genes listed for only part of it)
Step 1: L-Methionine <=> S-Adenosyl-L-methionine. Orthophosphate + Diphosphate + S-Adenosyl-L-methionine <=> ATP + L-Methionine + H2O (R00177, EC 2.5.1.6). Catalysed by S-adenosylmethionine synthetase: metK (NCTC10296_00121).
Step 2: S-Adenosyl-L-methionine <=> S-Adenosyl-L-homocysteine. Reaction R10404. No gene is listed for this step.
Step 3: S-Adenosyl-L-homocysteine <=> S-Ribosyl-L-homocysteine. S-Adenosyl-L-homocysteine + H2O <=> S-Ribosyl-L-homocysteine + Adenine (R00194, EC 3.2.2.9). Catalysed by adenosylhomocysteine nucleosidase: mtnN (NCTC10296_01639).
Step 4: S-Ribosyl-L-homocysteine <=> L-Homocysteine. S-Ribosyl-L-homocysteine <=> (S)-4,5-Dihydroxypentane-2,3-dione + L-Homocysteine (R01291, EC 4.4.1.21). Catalysed by S-ribosylhomocysteine lyase: luxS (NCTC10296_01015).
Step 5: L-Homocysteine <=> L-Cystathionine. Reaction R10305. No gene is listed for this step.
Step 6: L-Cystathionine <=> L-Cysteine. Reaction R01001. No gene is listed for this step.

## Reaction sequence 71 (genes listed for only part of it)
Step 1: Hydroxyproline <=> cis-4-Hydroxy-D-proline (R03296, EC 5.1.1.8). Catalysed by 4-hydroxyproline epimerase: NCTC10296_00382.
Step 2: cis-4-Hydroxy-D-proline <=> 1-Pyrroline-4-hydroxy-2-carboxylate. cis-4-Hydroxy-D-proline + Acceptor <=> 1-Pyrroline-4-hydroxy-2-carboxylate + Reduced acceptor (R11428, EC 1.5.99.-). Catalysed by D-hydroxyproline dehydrogenase: thiO_2 (NCTC10296_00381).
Step 3: 1-Pyrroline-4-hydroxy-2-carboxylate <=> 2,5-Dioxopentanoate. Reaction R02280. No gene is listed for this step.
Step 4: 2,5-Dioxopentanoate <=> 2-Oxoglutarate. 2,5-Dioxopentanoate + NADP+ + H2O <=> 2-Oxoglutarate + NADPH + H+ (R00264, EC 1.2.1.3). Catalysed by aldehyde dehydrogenase (NAD+): aldA_1 (NCTC10296_00768), aldA_3 (NCTC10296_01394).

## Reaction sequence 72 (genes listed for only part of it)
Step 1: 5-(2-Hydroxyethyl)-4-methylthiazole <=> 4-Methyl-5-(2-phosphooxyethyl)thiazole. Reaction R04448. No gene is listed for this step.
Step 2: New starting compound: 4-Amino-5-hydroxymethyl-2-methylpyrimidine <=> 4-Amino-2-methyl-5-(phosphooxymethyl)pyrimidine. ATP + 4-Amino-5-hydroxymethyl-2-methylpyrimidine <=> ADP + 4-Amino-2-methyl-5-(phosphooxymethyl)pyrimidine (R03471, EC 2.7.1.49). Catalysed by hydroxymethylpyrimidine/phosphomethylpyrimidine kinase: thiD.
Step 3: 4-Amino-2-methyl-5-(phosphooxymethyl)pyrimidine <=> 4-Amino-5-hydroxymethyl-2-methylpyrimidine diphosphate. Reaction R04509 (thiD), as in step 7 of reaction sequence 64.
Step 4: 4-Amino-5-hydroxymethyl-2-methylpyrimidine diphosphate + 4-Methyl-5-(2-phosphooxyethyl)thiazole <=> Thiamin monophosphate. 4-Amino-5-hydroxymethyl-2-methylpyrimidine diphosphate + 4-Methyl-5-(2-phosphooxyethyl)thiazole <=> Diphosphate + Thiamin monophosphate (R03223, EC 2.5.1.3). Catalysed by thiamine-phosphate pyrophosphorylase: thiE.

## Reaction sequence 73 (genes listed for only part of it)
Step 1: S,S-Dimethyl-beta-propiothetin <=> Dimethyl sulfide + 3-Hydroxypropanoate. Reaction R13452. No gene is listed for this step.
Step 2: 3-Hydroxypropanoate <=> 3-Oxopropanoate (R13457). Catalysed by 3-hydroxypropionate dehydrogenase: fucO (NCTC10296_00448).
Step 3: 3-Oxopropanoate <=> Acetyl-CoA. 3-Oxopropanoate + CoA + NAD+ <=> Acetyl-CoA + CO2 + NADH + H+ (R00705, EC 1.2.1.18, 1.2.1.27). Catalysed by malonate-semialdehyde dehydrogenase (acetylating) / methylmalonate-semialdehyde dehydrogenase: mmsA (NCTC10296_00447). Alternatively: 3-Oxopropanoate + CoA + NADP+ <=> Acetyl-CoA + CO2 + NADPH + H+ (R00706, EC 1.2.1.18). Catalysed by malonate-semialdehyde dehydrogenase (acetylating) / methylmalonate-semialdehyde dehydrogenase: mmsA.

## Reaction sequence 74 (genes listed for only part of it)
Step 1: 3-Phospho-D-glycerate <=> 3-Phosphonooxypyruvate. Reaction R01513. No gene is listed for this step.
Step 2: 3-Phosphonooxypyruvate <=> O-Phospho-L-serine. O-Phospho-L-serine + 2-Oxoglutarate <=> 3-Phosphonooxypyruvate + L-Glutamate (R04173, EC 2.6.1.52). Catalysed by phosphoserine aminotransferase: serC.
Step 3: O-Phospho-L-serine <=> L-Serine. O-Phospho-L-serine + H2O <=> L-Serine + Orthophosphate (R00582, EC 3.1.3.3). Catalysed by phosphoserine phosphatase: serB (NCTC10296_01305).

## Reaction sequence 75 (genes listed for only part of it)
Step 1: Dimethylallyl diphosphate + Isopentenyl diphosphate <=> Geranyl diphosphate. Dimethylallyl diphosphate + Isopentenyl diphosphate <=> Diphosphate + Geranyl diphosphate (R01658, EC 2.5.1.1). Catalysed by farnesyl diphosphate synthase: ispA (NCTC10296_00598).
Step 2: Geranyl diphosphate + Isopentenyl diphosphate <=> trans,trans-Farnesyl diphosphate. Geranyl diphosphate + Isopentenyl diphosphate <=> Diphosphate + trans,trans-Farnesyl diphosphate (R02003, EC 2.5.1.10). Catalysed by farnesyl diphosphate synthase: ispA.
Step 3: trans,trans-Farnesyl diphosphate + Isopentenyl diphosphate <=> Geranylgeranyl diphosphate. Reaction R02061. No gene is listed for this step.

## Reaction sequence 76 (genes listed for only part of it)
Step 1: Nitrate <=> Nitrite. Nitrite + Acceptor + H2O <=> Nitrate + Reduced acceptor (R00798, EC 1.7.99.-). Catalysed by nitrate reductase / nitrite oxidoreductase, alpha subunit: narG (NCTC10296_01410); nitrate reductase / nitrite oxidoreductase, beta subunit: narY (NCTC10296_02303); nitrate reductase gamma subunit: narI (NCTC10296_02301). Alternatively: Nitrate + Hydroquinone <=> Nitrite + Quinone + H2O (R09497, EC 1.7.5.1). Catalysed by nitrate reductase / nitrite oxidoreductase, alpha subunit: narG; nitrate reductase / nitrite oxidoreductase, beta subunit: narY; nitrate reductase gamma subunit: narI.
Step 2: Nitrite <=> Ammonia. Reaction R00787 or R05712. No gene is listed for this step.

## Reaction sequence 77 (genes listed for only part of it)
Step 1: GMP <=> Guanosine. GMP + H2O <=> Guanosine + Orthophosphate (R01227, EC 3.1.3.5). Catalysed by 5'/3'-nucleotidase: surE; 5'-nucleotidase / UDP-sugar diphosphatase: ushA.
Step 2: Guanosine <=> Guanine. Guanosine + Orthophosphate <=> Guanine + alpha-D-Ribose 1-phosphate (R02147, EC 2.4.2.1). Catalysed by purine-nucleoside/S-methyl-5'-thioadenosine phosphorylase / adenosine deaminase: yfiH.
Step 3: Guanine <=> Xanthine. Reaction R01676. No gene is listed for this step.
Step 4: Xanthine <=> Urate. Reaction R02103 or R02107. No gene is listed for this step.

## Reaction sequence 78 (genes listed for only part of it)
Step 1: Sedoheptulose 7-phosphate <=> D-glycero-alpha-D-manno-Heptose 7-phosphate (R09769, EC 5.3.1.28). Catalysed by D-sedoheptulose 7-phosphate isomerase: gmhA.
Step 2: D-glycero-alpha-D-manno-Heptose 7-phosphate <=> D-glycero-alpha-D-manno-Heptose 1,7-bisphosphate. Reaction R09770. No gene is listed for this step.
Step 3: D-glycero-alpha-D-manno-Heptose 1,7-bisphosphate <=> D-glycero-alpha-D-manno-Heptose 1-phosphate. D-glycero-alpha-D-manno-Heptose 1,7-bisphosphate + H2O <=> D-glycero-alpha-D-manno-Heptose 1-phosphate + Orthophosphate (R09771, EC 3.1.3.83). Catalysed by D-glycero-D-manno-heptose 1,7-bisphosphate phosphatase: gmhB.
Step 4: D-glycero-alpha-D-manno-Heptose 1-phosphate <=> GDP-D-glycero-alpha-D-manno-heptose. Reaction R09772. No gene is listed for this step.

## Further reactions
- 3-Oxopropanoate <=> 3-Hydroxypropanoate. 3-Hydroxypropanoate + NADP+ <=> 3-Oxopropanoate + NADPH + H+ (R09289, EC 1.1.1.-). Catalysed by 3-hydroxy acid dehydrogenase / malonic semialdehyde reductase: ydfG (NCTC10296_01184).
- 2-Oxoglutarate <=> L-Glutamate. L-Glutamate + NADP+ + H2O <=> 2-Oxoglutarate + Ammonia + NADPH + H+ (R00248, EC 1.4.1.4). Catalysed by glutamate dehydrogenase (NADP+): gdhA (NCTC10296_01213).
- 5'-Methylthioadenosine <=> 5-Methylthio-D-ribose. 5'-Methylthioadenosine + H2O <=> Adenine + 5-Methylthio-D-ribose (R01401, EC 3.2.2.9). Catalysed by adenosylhomocysteine nucleosidase: mtnN.
- 5'-Methylthioadenosine <=> S-Methyl-5-thio-D-ribose 1-phosphate. 5'-Methylthioadenosine + Orthophosphate <=> Adenine + S-Methyl-5-thio-D-ribose 1-phosphate (R01402, EC 2.4.2.28). Catalysed by purine-nucleoside/S-methyl-5'-thioadenosine phosphorylase / adenosine deaminase: yfiH.
- 4-Methylthio-2-oxobutanoic acid <=> L-Methionine. 4-Methylthio-2-oxobutanoic acid + L-Glutamate <=> L-Methionine + 2-Oxoglutarate (R07396, EC 2.6.1.57). Catalysed by aromatic-amino-acid transaminase: tyrB.
- Geranylgeranyl diphosphate <=> Prephytoene diphosphate. 2 Geranylgeranyl diphosphate <=> Diphosphate + Prephytoene diphosphate (R02065, EC 2.5.1.32). Catalysed by 15-cis-phytoene synthase: crtM_1 (NCTC10296_01517).
- Prephytoene diphosphate <=> 15-cis-Phytoene. Prephytoene diphosphate <=> Diphosphate + 15-cis-Phytoene (R04218, EC 2.5.1.32). Catalysed by 15-cis-phytoene synthase: crtM_1.
- trans-Anhydromevalonate 5-phosphate <=> Isopentenyl phosphate. trans-Anhydromevalonate 5-phosphate <=> Isopentenyl phosphate + CO2 (R12895, EC 4.1.1.126). Catalysed by flavin prenyltransferase: NCTC10296_01469.
- (5S,6S)-6-Amino-5-hydroxycyclohexa-1,3-diene-1-carboxylate <=> (1R,6S)-6-Amino-5-oxocyclohex-2-ene-1-carboxylate (R09707, EC 5.3.3.17). Catalysed by trans-2,3-dihydro-3-hydroxyanthranilate isomerase: phzF (NCTC10296_00240).
- 5-Oxopentanoate <=> Glutarate. 5-Oxopentanoate + NAD+ + H2O <=> Glutarate + NADH + H+ (R02401, EC 1.2.1.20). Catalysed by succinate-semialdehyde dehydrogenase / glutarate-semialdehyde dehydrogenase: gabD (NCTC10296_01150).
- L-Lysine <=> D-Lysine (R00460, EC 5.1.1.10). Catalysed by amino-acid racemase: ygeA (NCTC10296_00335).
- 2-Phosphoglycolate <=> Glycolate. 2-Phosphoglycolate + H2O <=> Glycolate + Orthophosphate (R01334, EC 3.1.3.18). Catalysed by phosphoglycolate phosphatase: gph_1 (NCTC10296_00090), ppaX (NCTC10296_00126).
- 1,4-Dihydroxy-2-naphthoate + all-trans-Polyprenyl diphosphate <=> Demethylmenaquinol. all-trans-Polyprenyl diphosphate + 1,4-Dihydroxy-2-naphthoate <=> Demethylmenaquinol + Diphosphate + CO2 (R10757, EC 2.5.1.74). Catalysed by 1,4-dihydroxy-2-naphthoate polyprenyltransferase: menA (NCTC10296_00123).
- Demethylmenaquinol <=> Menaquinol. Demethylmenaquinol + S-Adenosyl-L-methionine <=> Menaquinol + S-Adenosyl-L-homocysteine (R09736, EC 2.1.1.163). Catalysed by demethylmenaquinone methyltransferase / 2-methoxy-6-polyprenyl-1,4-benzoquinol methylase: ubiE.
- 3,4-Dihydroxy-L-phenylalanine <=> 4,5-seco-Dopa. 3,4-Dihydroxy-L-phenylalanine + Oxygen <=> 4,5-seco-Dopa (R08836, EC 1.13.11.-). Catalysed by 4,5-DOPA dioxygenase extradiol: ygiD_1 (NCTC10296_00701), ygiD_2 (NCTC10296_00893).
- Coproporphyrin III <=> Fe-coproporphyrin III. Fe-coproporphyrin III + 2 H+ <=> Coproporphyrin III + Fe2+ (R11329, EC 4.99.1.9). Catalysed by protoporphyrin/coproporphyrin ferrochelatase: hemH.
- Nicotinate D-ribonucleotide <=> Deamino-NAD+. ATP + Nicotinate D-ribonucleotide <=> Diphosphate + Deamino-NAD+ (R03005, EC 2.7.7.18). Catalysed by nicotinate-nucleotide adenylyltransferase: nadD (NCTC10296_01009).
- Deamino-NAD+ <=> NAD+. ATP + Deamino-NAD+ + Ammonia <=> AMP + Diphosphate + NAD+ (R00189, EC 6.3.1.5). Catalysed by NAD+ synthase: nadE (NCTC10296_01697).
- L-Leucine <=> 4-Methyl-2-oxopentanoate. L-Leucine + 2-Oxoglutarate <=> 4-Methyl-2-oxopentanoate + L-Glutamate (R01090, EC 2.6.1.42). Catalysed by branched-chain amino acid aminotransferase: ilvE.
- D-Mannose 6-phosphate <=> D-Mannose 1-phosphate (R01818, EC 5.4.2.8). Catalysed by phosphomannomutase / phosphoglucomutase: algC.
- Oxaloacetate <=> L-Aspartate. L-Aspartate + 2-Oxoglutarate <=> Oxaloacetate + L-Glutamate (R00355, EC 2.6.1.1). Catalysed by aspartate aminotransferase: aspC.
- Pyruvate <=> L-Alanine. L-Alanine + 2-Oxoglutarate <=> Pyruvate + L-Glutamate (R00258, EC 2.6.1.2). Catalysed by alanine-synthesizing transaminase: NCTC10296_01048.
- N-Acetyl-L-citrulline <=> L-Citrulline. N-Acetyl-L-citrulline + H2O <=> Acetate + L-Citrulline (R09107, EC 3.5.1.16). Catalysed by acetylornithine deacetylase: argE.
- Anthraniloyl-CoA <=> 2-Methylquinolin-4-ol. Anthraniloyl-CoA + 2 Malonyl-CoA <=> 2-Methylquinolin-4-ol + 3 CO2 + 3 CoA (R12049, EC 2.3.1.-). Catalysed by acyl carrier protein: acpP_1 (NCTC10296_00281), NCTC10296_02172, acpP_2 (NCTC10296_02197), NCTC10296_02198.
- Indoleglycerol phosphate <=> Indole. Indoleglycerol phosphate <=> Indole + D-Glyceraldehyde 3-phosphate (R02340, EC 4.2.1.20). Catalysed by tryptophan synthase alpha chain: trpA; tryptophan synthase beta chain: trpB_1, trpB_2.
- Nitric oxide <=> Nitrous oxide. 2 Nitric oxide + 2 Ferrocytochrome c + 2 H+ <=> Nitrous oxide + 2 Ferricytochrome c + H2O (R00294, EC 1.7.2.5). Catalysed by nitric oxide reductase subunit B: nor (NCTC10296_02137).
- 2-Aminomuconate semialdehyde <=> 2-Aminomuconate. 2-Aminomuconate semialdehyde + NAD+ + H2O <=> 2-Aminomuconate + H+ + NADH (R03889, EC 1.2.1.32). Catalysed by aminomuconate-semialdehyde/2-hydroxymuconate-6-semialdehyde dehydrogenase: aldA_2.
- 5,10-Methylenetetrahydrofolate <=> 5-Methyltetrahydrofolate. 5-Methyltetrahydrofolate + NAD+ <=> 5,10-Methylenetetrahydrofolate + NADH + H+ (R07168, EC 1.5.1.54). Catalysed by methylenetetrahydrofolate reductase (NADH): metF (NCTC10296_01668).
- Thiamin monophosphate <=> Thiamine. Thiamin monophosphate + H2O <=> Thiamine + Orthophosphate (R02135, EC 3.1.3.100). Catalysed by ribosome biogenesis GTPase / thiamine phosphate phosphatase: rsgA (NCTC10296_00577).
- UDP-N-acetyl-alpha-D-glucosamine <=> UDP-2-acetamido-4-dehydro-2,6-dideoxyglucose. UDP-N-acetyl-alpha-D-glucosamine <=> UDP-2-acetamido-4-dehydro-2,6-dideoxyglucose + H2O (R10266, EC 4.2.1.135). Catalysed by UDP-N-acetylglucosamine 4,6-dehydratase: capD (NCTC10296_01414).
- 2-trans,6-trans-Farnesal <=> Farnesoic acid. 2-trans,6-trans-Farnesal + NAD+ + H2O <=> Farnesoic acid + NADH + H+ (R08146, EC 1.2.1.3). Catalysed by aldehyde dehydrogenase (NAD+): aldA_1, aldA_3.
- L-Threonine <=> 2-Oxobutanoate. L-Threonine <=> 2-Oxobutanoate + Ammonia (R00996, EC 4.3.1.19). Catalysed by threonine dehydratase: ilvA (NCTC10296_02147).
- (Gal)1 (GlcNAc)2 (S)1 <=> (Gal)1 (GlcNAc)1 (S)1. G13074 + H2O <=> G01391 + N-Acetyl-D-glucosamine (R07809, EC 3.2.1.52). Catalysed by hexosaminidase: exo_I (NCTC10296_00388), strH (NCTC10296_01649).
- (Gal)1 (GlcNAc)2 (S)2 <=> (Gal)1 (GlcNAc)1 (S)1. G13073 + H2O <=> G01391 + N-Acetyl-D-glucosamine 6-sulfate (R07810, EC 3.2.1.52). Catalysed by hexosaminidase: exo_I, strH.

The pathway described above: Metabolic pathways - Neisseria canis
KEGG pathway nci01100
